Purine catabolism in Bacillus cereus HuA2 9
Subsystem of AGORA2 Bacillus cereus HuA2 9, a genome-scale metabolic model of Bacillus cereus HuA2 9, version 2.01. It holds 15 reactions and 30 genes.

1. 5aizc decarboxylase, EC 4.1.1.21
   5-amino-1-(5-phospho-D-ribosyl)imidazole-4-carboxylate + H+ => 5-amino-1-(5-phospho-D-ribosyl)imidazole + CO2  (cytosol)
   Genes: (IG9_RS22875 and IG9_RS22870) or IG9_RS22870 or IG9_RS22875

2. 5-Hydroxyisourate amidohydrolase
   5-Hydroxyisourate + H2O <=> 5-Hydroxy-2-oxo-4-ureido-2,5-dihydro-1H-imidazole-5-carboxylate + H+  (cytosol)
   Genes: WP_016092237.1 or IG9_RS07445 or WP_016092526.1

3. adenosine hydrolase, EC 3.2.2.8
   Adenosine + H2O => Adenine + D-ribose  (cytosol)
   Genes: WP_002013369.1 or IG9_RS01770 or IG9_RS24000 or IG9_RS00645 or IG9_RS27895 or WP_002139170.1 or IG9_RS13360 or IG9_RS05395

4. Purine-Nucleoside Phosphorylase (Deoxyadenosine), EC 2.4.2.1
   2-deoxyadenosine + phosphate <=> 2-Deoxy-D-ribose 1-phosphate + Adenine  (cytosol)
   Genes: (IG9_RS08440 or IG9_RS17415 or IG9_RS23095) or (WP_000110707.1 or WP_001078443.1)

5. Purine-Nucleoside Phosphorylase (Deoxyguanosine), EC 2.4.2.1, 2.4.2.4
   Deoxyguanosine + phosphate <=> 2-Deoxy-D-ribose 1-phosphate + Guanine  (cytosol)
   Genes: (IG9_RS08440 or IG9_RS17415 or IG9_RS23095) or (WP_000110707.1 or WP_001078443.1)

6. Purine-Nucleoside Phosphorylase (Deoxyinosine), EC 2.4.2.1, 2.4.2.4
   Deoxyinosine + phosphate <=> 2-Deoxy-D-ribose 1-phosphate + Hypoxanthine  (cytosol)
   Genes: (IG9_RS08440 or IG9_RS17415 or IG9_RS23095) or (WP_000110707.1 or WP_001078443.1)

7. Purine-Nucleoside Phosphorylase (Inosine), EC 2.4.2.1, 2.4.2.15
   Inosine + phosphate <=> Hypoxanthine + alpha-D-Ribose 1-phosphate  (cytosol)
   Genes: (IG9_RS23095 or IG9_RS17415 or IG9_RS08440) or (WP_000110707.1 or WP_001078443.1)

8. Purine nucleoside:orthophosphate ribosyltransferase
   Nebularine + phosphate <=> Purine + alpha-D-Ribose 1-phosphate  (cytosol)
   Genes: WP_000110707.1 or WP_001078443.1

9. Purine-Nucleoside Phosphorylase (Guanosine), EC 2.4.2.1, 2.4.2.15
   Guanosine + phosphate <=> Guanine + alpha-D-Ribose 1-phosphate  (cytosol)
   Genes: (IG9_RS08440 or IG9_RS17415 or IG9_RS23095) or (WP_000110707.1 or WP_001078443.1)

10. Urate-3-ribonucleoside:orthophosphate D-ribosyltransferase
   phosphate + Urate-3-ribonucleoside <=> alpha-D-Ribose 1-phosphate + Urate  (cytosol)
   Genes: IG9_RS15500 or IG9_RS08435 or WP_002067030.1 or WP_002141297.1

11. Allantoate amidinohydrolase, EC 3.5.3.4
   allantoate + H2O <=> (-)-Ureidoglycolate + Urea  (cytosol)
   Genes: WP_016092103.1

12. Ureidoglycine aminohydrolase, EC 3.5.3.26
   H2O + Ureidoglycine <=> Ammonium + (-)-Ureidoglycolate  (cytosol)
   Genes: WP_016091940.1

13. 5-Nucleotidase (IMP), EC 3.1.3.5, 3.1.3.99
   H2O + IMP => Inosine + phosphate  (cytosol)
   Genes: IG9_RS08510 or IG9_RS19670

14. 5-Ureido-4-imidazole carboxylate hydrolase
   5-Ureido-4-imidazole carboxylate + H2O + 2 H+ <=> 4-Amino-5-imidazolecarboxylic acid + CO2 + Ammonium  (cytosol)
   Genes: WP_016091940.1

15. xanthine phosphoribosyltransferase, EC 2.4.2.22, 2.4.2.8
   5-Phospho-alpha-D-ribose 1-diphosphate + Xanthine => Diphosphate + Xanthosine 5-phosphate  (cytosol)
   Genes: (IG9_RS26150 or IG9_RS12025) or (IG9_RS16910 or WP_002086571.1)

Genes: IG9_RS22875, IG9_RS22870, WP_016092237.1, IG9_RS07445, WP_016092526.1, WP_002013369.1, IG9_RS01770, IG9_RS24000, IG9_RS00645, IG9_RS27895, WP_002139170.1, IG9_RS13360, IG9_RS05395, WP_016092103.1, IG9_RS08510, IG9_RS19670, WP_000110707.1, WP_001078443.1, IG9_RS08440, IG9_RS17415, IG9_RS23095, WP_016091940.1, IG9_RS15500, IG9_RS08435, WP_002067030.1, WP_002141297.1, IG9_RS26150, IG9_RS12025, IG9_RS16910, WP_002086571.1